Glycerophospholipid metabolism in Bifidobacterium psychraerophilum
Subsystem of 218140.0 (lanl/friendlyNets), a genome-scale metabolic model of Bifidobacterium psychraerophilum. It holds 5 reactions and 2 genes.
The model file names no subsystems; reactions are grouped by the subsystem or pathway that their identifiers have in BiGG, VMH, KEGG or MetaCyc, so a group may be only a fragment of its pathway.

1. sn-Glycero-3-phosphocholine glycerophosphohydrolase (rxn00758_c0), EC 3.1.4.2, 3.1.4.46
   Glycerophosphocholine + H2O => Choline + H+ + Glycerol-3-phosphate  (cytosol)
   Genes: KFI81965.1

2. sn-Glycerol-3-phosphate:NADP+ 2-oxidoreductase (rxn00612_c0), EC 1.1.1.94
   NADP + Glycerol-3-phosphate <=> NADPH + H+ + Glycerone-phosphate  (cytosol)
   Genes: KFI84222.1

3. sn-Glycerol-3-phosphate:NAD+ 2-oxidoreductase (rxn00611_c0), EC 1.1.1.8, 1.1.1.94
   NAD + Glycerol-3-phosphate <=> NADH + H+ + Glycerone-phosphate  (cytosol)
   Genes: KFI84222.1

4. CTP:sn-glycerol-3-phosphate cytidylyltransferase (rxn00621_c0), EC 2.7.7.39
   CTP + Glycerol-3-phosphate => PPi + CDPglycerol  (cytosol)

5. sn-Glycero-3-phosphoethanolamine glycerophosphohydrolase (rxn01073_c0), EC 3.1.4.2, 3.1.4.46
   H2O + Glycerophosphoethanolamine => Aminoethanol + H+ + Glycerol-3-phosphate  (cytosol)
   Genes: KFI81965.1

Genes: KFI84222.1, KFI81965.1